Biosynthesis of secondary metabolites - Moellerella wisconsensis (part 3 of 3)
KEGG pathway mwi01110
Organism: Moellerella wisconsensis (Prokaryotes > Bacteria > Enterobacteria > Moellerella)
The steps and any description are KEGG's general ones. This genome's genes are matched to them by orthology.

[Further reactions]
* Phosphatidylcholine <=> (9Z,12Z,15Z)-Octadecatrienoic acid. Phosphatidylcholine + H2O <=> 1-Acyl-sn-glycero-3-phosphocholine + (9Z,12Z,15Z)-Octadecatrienoic acid (R07859, EC 3.1.1.4). Catalysed by phospholipase A1/A2: pldA (MNY66_14655).
* Phosphatidylcholine <=> (9Z,12Z,15Z)-Octadecatrienoic acid. Phosphatidylcholine + H2O <=> 2-Acyl-sn-glycero-3-phosphocholine + (9Z,12Z,15Z)-Octadecatrienoic acid (R07860, EC 3.1.1.32). Catalysed by phospholipase A1/A2: pldA.
* ADP <=> ATP. ATP + NDP <=> ADP + Nucleoside triphosphate (R00331, EC 2.7.4.6). Catalysed by nucleoside-diphosphate kinase: ndk (MNY66_10360).
* L-Glutamate 5-semialdehyde <=> L-Glutamyl 5-phosphate. L-Glutamate 5-semialdehyde + Orthophosphate + NADP+ <=> L-Glutamyl 5-phosphate + NADPH + H+ (R03313, EC 1.2.1.41). Catalysed by glutamate-5-semialdehyde dehydrogenase: proA (MNY66_03355).
* N-Acetyl-L-glutamate 5-semialdehyde <=> N-Acetyl-L-glutamate 5-phosphate. N-Acetyl-L-glutamate 5-semialdehyde + Orthophosphate + NADP+ <=> N-Acetyl-L-glutamate 5-phosphate + NADPH + H+ (R03443, EC 1.2.1.38). Catalysed by N-acetyl-gamma-glutamyl-phosphate reductase: argC (MNY66_15300).
* sn-Glycerol 3-phosphate <=> Glycerone phosphate. sn-Glycerol 3-phosphate + NAD+ <=> Glycerone phosphate + NADH + H+ (R00842, EC 1.1.1.94). Catalysed by glycerol-3-phosphate dehydrogenase (NAD(P)+): gpsA (MNY66_15480).
* sn-Glycerol 3-phosphate <=> Glycerone phosphate. sn-Glycerol 3-phosphate + NADP+ <=> Glycerone phosphate + NADPH + H+ (R00844, EC 1.1.1.94). Catalysed by glycerol-3-phosphate dehydrogenase (NAD(P)+): gpsA.
* sn-Glycerol 3-phosphate <=> Glycerone phosphate. sn-Glycerol 3-phosphate + FAD <=> Glycerone phosphate + FADH2 (R00848, EC 1.1.5.3). Catalysed by glycerol-3-phosphate dehydrogenase: glpD (MNY66_00695), glpA (MNY66_01885); glycerol-3-phosphate dehydrogenase subunit B: glpB (MNY66_01890); glycerol-3-phosphate dehydrogenase subunit C: glpC (MNY66_01895).
* sn-Glycerol 3-phosphate <=> 1-Acyl-sn-glycerol 3-phosphate. sn-Glycerol 3-phosphate + Acyl-CoA <=> 1-Acyl-sn-glycerol 3-phosphate + CoA (R00851, EC 2.3.1.15). Catalysed by glycerol-3-phosphate O-acyltransferase: plsB (MNY66_14050).
* sn-Glycerol 3-phosphate <=> 1-Acyl-sn-glycerol 3-phosphate. Acyl phosphate + sn-Glycerol 3-phosphate <=> 1-Acyl-sn-glycerol 3-phosphate + Orthophosphate (R12241, EC 2.3.1.275). Catalysed by acyl phosphate:glycerol-3-phosphate acyltransferase: plsY (MNY66_02380).
* D-Ribulose 5-phosphate <=> D-Xylulose 5-phosphate (R01529, EC 5.1.3.1). Catalysed by ribulose-phosphate 3-epimerase: rpe (MNY66_00290).
* 2-Polyprenyl-6-methoxyphenol <=> 2-Polyprenyl-6-methoxy-1,4-benzoquinone. 2-Polyprenyl-6-methoxyphenol + Oxygen <=> 2-Polyprenyl-6-methoxy-1,4-benzoquinone + H2O (R08773, EC 1.14.13.-). Catalysed by 2-octaprenyl-6-methoxyphenol hydroxylase: ubiH.
* 2-Polyprenyl-6-methoxy-1,4-benzoquinone <=> 2-Polyprenyl-3-methyl-6-methoxy-1,4-benzoquinone. 2-Polyprenyl-6-methoxy-1,4-benzoquinone + S-Adenosyl-L-methionine <=> 2-Polyprenyl-3-methyl-6-methoxy-1,4-benzoquinone + S-Adenosyl-L-homocysteine (R08774). Catalysed by demethylmenaquinone methyltransferase / 2-methoxy-6-polyprenyl-1,4-benzoquinol methylase: ubiE.
* 2-Polyprenyl-3-methyl-6-methoxy-1,4-benzoquinone <=> 2-Polyprenyl-3-methyl-5-hydroxy-6-methoxy-1,4-benzoquinone. 2-Polyprenyl-3-methyl-6-methoxy-1,4-benzoquinone + Reduced acceptor + Oxygen <=> 2-Polyprenyl-3-methyl-5-hydroxy-6-methoxy-1,4-benzoquinone + Acceptor + H2O (R08775, EC 1.14.13.-). Catalysed by 3-demethoxyubiquinol 3-hydroxylase: ubiF.
* D-Fructose 6-phosphate <=> D-Fructose 1,6-bisphosphate. ATP + D-Fructose 6-phosphate <=> ADP + D-Fructose 1,6-bisphosphate (R00756, EC 2.7.1.11). Catalysed by 6-phosphofructokinase 1: pfkA (MNY66_15420).
* D-Fructose 1,6-bisphosphate <=> Glycerone phosphate + D-Glyceraldehyde 3-phosphate (R01068, EC 4.1.2.13). Catalysed by fructose-bisphosphate aldolase, class II: fbaA (MNY66_12750).
* D-Glyceraldehyde 3-phosphate <=> Glycerone phosphate (R01015, EC 5.3.1.1). Catalysed by triosephosphate isomerase (TIM): tpiA (MNY66_15410).
* D-Glyceraldehyde 3-phosphate <=> 3-Phospho-D-glyceroyl phosphate. D-Glyceraldehyde 3-phosphate + Orthophosphate + NAD+ <=> 3-Phospho-D-glyceroyl phosphate + NADH + H+ (R01061, EC 1.2.1.12). Catalysed by glyceraldehyde 3-phosphate dehydrogenase (phosphorylating): gapA (MNY66_08605).
* D-Glyceraldehyde 3-phosphate + D-Fructose 6-phosphate <=> D-Erythrose 4-phosphate + D-Xylulose 5-phosphate. D-Fructose 6-phosphate + D-Glyceraldehyde 3-phosphate <=> D-Erythrose 4-phosphate + D-Xylulose 5-phosphate (R01067, EC 2.2.1.1). Catalysed by transketolase: tkt (MNY66_12765).
* D-Glyceraldehyde 3-phosphate + Sedoheptulose 7-phosphate <=> D-Xylulose 5-phosphate + D-Ribose 5-phosphate. Sedoheptulose 7-phosphate + D-Glyceraldehyde 3-phosphate <=> D-Ribose 5-phosphate + D-Xylulose 5-phosphate (R01641, EC 2.2.1.1). Catalysed by transketolase: tkt.
* D-Ribose 5-phosphate <=> 5-Phospho-alpha-D-ribose 1-diphosphate. ATP + D-Ribose 5-phosphate <=> AMP + 5-Phospho-alpha-D-ribose 1-diphosphate (R01049, EC 2.7.6.1). Catalysed by ribose-phosphate pyrophosphokinase: prs (MNY66_07460).
* D-Ribose 5-phosphate <=> D-Ribulose 5-phosphate (R01056, EC 5.3.1.6). Catalysed by ribose 5-phosphate isomerase A: rpiA (MNY66_11095); ribose 5-phosphate isomerase B: MNY66_09120.
* D-Glyceraldehyde 3-phosphate + Sedoheptulose 7-phosphate <=> D-Erythrose 4-phosphate + D-Fructose 6-phosphate. Sedoheptulose 7-phosphate + D-Glyceraldehyde 3-phosphate <=> D-Erythrose 4-phosphate + D-Fructose 6-phosphate (R08575, EC 2.2.1.2). Catalysed by transaldolase: tal (MNY66_13250), MNY66_17105.
* D-Fructose 6-phosphate <=> D-Fructose 1,6-bisphosphate. D-Fructose 1,6-bisphosphate + H2O <=> D-Fructose 6-phosphate + Orthophosphate (R00762, EC 3.1.3.11). Catalysed by fructose-1,6-bisphosphatase II: glpX (MNY66_06575); fructose-1,6-bisphosphatase I: fbp (MNY66_14445).
* 2-Oxoadipate <=> Glutaryl-CoA. 2-Oxoadipate + CoA + NAD+ <=> Glutaryl-CoA + CO2 + NADH + H+ (R01933, EC 1.2.1.-). Catalysed by dihydrolipoyl dehydrogenase: lpdA; 2-oxoglutarate dehydrogenase E2 component (dihydrolipoamide succinyltransferase): odhB.
* Indole <=> L-Tryptophan. L-Serine + Indole <=> L-Tryptophan + H2O (R00674, EC 4.2.1.20). Catalysed by tryptophan synthase alpha chain: trpA; tryptophan synthase beta chain: trpB.
* meso-2,6-Diaminoheptanedioate <=> L-2-Amino-6-oxoheptanedioate. meso-2,6-Diaminoheptanedioate + NADP+ + H2O <=> L-2-Amino-6-oxoheptanedioate + Ammonia + NADPH + H+ (R02755, EC 1.4.1.16). Catalysed by diaminopimelate dehydrogenase: MNY66_12545.
* L-Arginine <=> Agmatine. L-Arginine <=> Agmatine + CO2 (R00566, EC 4.1.1.19). Catalysed by arginine decarboxylase: speA (MNY66_11360).
* Agmatine <=> Putrescine. Agmatine + H2O <=> Putrescine + Urea (R01157, EC 3.5.3.11). Catalysed by agmatinase: speB (MNY66_11355).
* Propanoyl-CoA <=> (S)-Methylmalonyl-CoA. ATP + Propanoyl-CoA + HCO3- <=> ADP + Orthophosphate + (S)-Methylmalonyl-CoA (R01859, EC 6.4.1.3). Catalysed by acetyl-CoA/propionyl-CoA/long-chain acyl-CoA carboxylase, biotin carboxylase, biotin carboxyl carrier protein: MNY66_06450.
* Prephenate <=> 3-(4-Hydroxyphenyl)pyruvate. Prephenate + NAD+ <=> 3-(4-Hydroxyphenyl)pyruvate + CO2 + NADH + H+ (R01728, EC 1.3.1.12). Catalysed by chorismate mutase / prephenate dehydrogenase: tyrA.
* Isocitrate <=> Oxalosuccinate. Isocitrate + NADP+ <=> Oxalosuccinate + NADPH + H+ (R01899, EC 1.1.1.42). Catalysed by isocitrate dehydrogenase: icd (MNY66_09255).
* Oxalosuccinate <=> 2-Oxoglutarate. Oxalosuccinate <=> 2-Oxoglutarate + CO2 (R00268, EC 1.1.1.42). Catalysed by isocitrate dehydrogenase: icd.
* (S)-Malate <=> Oxaloacetate. (S)-Malate + Quinone <=> Oxaloacetate + Hydroquinone (R00361, EC 1.1.5.4). Catalysed by malate dehydrogenase (quinone): mqo (MNY66_13130).
* (S)-Malate <=> Fumarate. (S)-Malate <=> Fumarate + H2O (R01082, EC 4.2.1.2). Catalysed by fumarate hydratase, class II: fumC (MNY66_08225).
* D-Glucose 1-phosphate <=> alpha-D-Glucose 6-phosphate (R00959, EC 5.4.2.2). Catalysed by phosphoglucomutase: pgm (MNY66_04960).
* alpha-D-Glucose 6-phosphate <=> beta-D-Glucose 6-phosphate (R02739, EC 5.1.3.15, 5.3.1.9). Catalysed by glucose-6-phosphate 1-epimerase: MNY66_08610; glucose-6-phosphate isomerase: pgi (MNY66_14065).
* beta-D-Glucose 6-phosphate <=> D-Glucono-1,5-lactone 6-phosphate. beta-D-Glucose 6-phosphate + NADP+ <=> D-Glucono-1,5-lactone 6-phosphate + NADPH + H+ (R02736, EC 1.1.1.363, 1.1.1.49). Catalysed by glucose-6-phosphate 1-dehydrogenase: zwf (MNY66_00610), zwf (MNY66_07745).
* D-Glucono-1,5-lactone 6-phosphate <=> 6-Phospho-D-gluconate. D-Glucono-1,5-lactone 6-phosphate + H2O <=> 6-Phospho-D-gluconate (R02035, EC 3.1.1.31). Catalysed by 6-phosphogluconolactonase: pgl (MNY66_04015).
* 6-Phospho-D-gluconate <=> D-Ribulose 5-phosphate. 6-Phospho-D-gluconate + NADP+ <=> D-Ribulose 5-phosphate + CO2 + NADPH + H+ (R01528, EC 1.1.1.44). Catalysed by 6-phosphogluconate dehydrogenase: gnd (MNY66_00605), gndA (MNY66_04285).
* 6-Phospho-D-gluconate <=> D-Ribulose 5-phosphate. 6-Phospho-D-gluconate + NAD+ <=> D-Ribulose 5-phosphate + CO2 + NADH + H+ (R10221, EC 1.1.1.343). Catalysed by 6-phosphogluconate dehydrogenase: gnd, gndA.
* beta-D-Glucose 6-phosphate <=> D-Glucono-1,5-lactone 6-phosphate. beta-D-Glucose 6-phosphate + NAD+ <=> D-Glucono-1,5-lactone 6-phosphate + NADH + H+ (R10907, EC 1.1.1.363). Catalysed by glucose-6-phosphate 1-dehydrogenase: zwf.
* alpha-D-Glucose 6-phosphate <=> beta-D-Fructose 6-phosphate (R02740, EC 5.3.1.9). Catalysed by glucose-6-phosphate isomerase: pgi.
* alpha-D-Glucose 6-phosphate <=> D-Fructose 6-phosphate (R13199, EC 5.3.1.9). Catalysed by glucose-6-phosphate isomerase: pgi.
* D-Glucose 1-phosphate <=> D-Glucose 6-phosphate (R08639, EC 5.4.2.2). Catalysed by phosphoglucomutase: pgm.
* D-Gluconic acid <=> 6-Phospho-D-gluconate. ATP + D-Gluconic acid <=> ADP + 6-Phospho-D-gluconate (R01737, EC 2.7.1.12). Catalysed by gluconokinase: gntK (MNY66_13980).
* D-Glucose 6-phosphate <=> D-Fructose 6-phosphate (R00771, EC 5.3.1.9). Catalysed by glucose-6-phosphate isomerase: pgi.
* 1D-myo-Inositol 3-phosphate <=> myo-Inositol. 1D-myo-Inositol 3-phosphate + H2O <=> myo-Inositol + Orthophosphate (R01187, EC 3.1.3.25). Catalysed by myo-inositol-1(or 4)-monophosphatase: suhB (MNY66_10430).
* L-Homoserine <=> O-Succinyl-L-homoserine. Succinyl-CoA + L-Homoserine <=> CoA + O-Succinyl-L-homoserine (R01777, EC 2.3.1.46). Catalysed by homoserine O-succinyltransferase/O-acetyltransferase: metA (MNY66_01410).
* O-Succinyl-L-homoserine <=> Succinate + L-Cystathionine. O-Succinyl-L-homoserine + L-Cysteine <=> L-Cystathionine + Succinate (R03260, EC 2.5.1.48). Catalysed by cystathionine gamma-synthase: metB (MNY66_15325).
* Succinate <=> Succinyl-CoA. ATP + Succinate + CoA <=> ADP + Orthophosphate + Succinyl-CoA (R00405, EC 6.2.1.5). Catalysed by succinyl-CoA synthetase alpha subunit: sucD (MNY66_03870); succinyl-CoA synthetase beta subunit: sucC (MNY66_03865).
* Succinate <=> Fumarate. Quinone + Succinate <=> Hydroquinone + Fumarate (R02164, EC 1.3.5.1). Catalysed by succinate dehydrogenase flavoprotein subunit: sdhA (MNY66_03845); succinate dehydrogenase iron-sulfur subunit: MNY66_03850; succinate dehydrogenase cytochrome b subunit: sdhC (MNY66_03835); succinate dehydrogenase membrane anchor subunit: sdhD (MNY66_03840); succinate dehydrogenase flavoprotein subunit: frdA (MNY66_01865); succinate dehydrogenase iron-sulfur subunit: MNY66_01860; succinate dehydrogenase subunit C: frdC (MNY66_01855); succinate dehydrogenase subunit D: frdD (MNY66_01850).
* L-Threonine <=> 2-Oxobutanoate. L-Threonine <=> 2-Oxobutanoate + Ammonia (R00996, EC 4.3.1.19). Catalysed by threonine dehydratase: ilvA.
* Fe-coproporphyrin III <=> Coproporphyrin III. Fe-coproporphyrin III + 2 H+ <=> Coproporphyrin III + Fe2+ (R11329, EC 4.99.1.9). Catalysed by protoporphyrin/coproporphyrin ferrochelatase: hemH.
* Aminofructose 6-phosphate <=> Iminoerythrose 4-phosphate. Aminofructose 6-phosphate + D-Ribose 5-phosphate <=> Iminoerythrose 4-phosphate + Sedoheptulose 7-phosphate (R06590, EC 2.2.1.1). Catalysed by transketolase: tkt.
* AMP <=> ADP. ATP + AMP <=> 2 ADP (R00127, EC 2.7.4.3). Catalysed by adenylate kinase: adk (MNY66_12335).
* IMP <=> 1-(5'-Phosphoribosyl)-5-formamido-4-imidazolecarboxamide. IMP + H2O <=> 1-(5'-Phosphoribosyl)-5-formamido-4-imidazolecarboxamide (R01127, EC 3.5.4.10). Catalysed by phosphoribosylaminoimidazolecarboxamide formyltransferase / IMP cyclohydrolase: purH (MNY66_01380).
* IMP <=> Xanthosine 5'-phosphate. IMP + NAD+ + H2O <=> Xanthosine 5'-phosphate + NADH + H+ (R01130, EC 1.1.1.205). Catalysed by IMP dehydrogenase: guaB (MNY66_08810).
* Xanthosine 5'-phosphate <=> Xanthine. Xanthosine 5'-phosphate + Diphosphate <=> Xanthine + 5-Phospho-alpha-D-ribose 1-diphosphate (R02142, EC 2.4.2.22, 2.4.2.8). Catalysed by hypoxanthine phosphoribosyltransferase: hpt (MNY66_12520); xanthine phosphoribosyltransferase: gpt (MNY66_03335).
* Xanthosine 5'-phosphate <=> Xanthosine. Xanthosine 5'-phosphate + H2O <=> Xanthosine + Orthophosphate (R02719, EC 3.1.3.5). Catalysed by 5'/3'-nucleotidase: surE (MNY66_03020); 5'-nucleotidase / UDP-sugar diphosphatase: ushA (MNY66_12310).
* Xanthosine <=> Xanthine. Xanthosine + Orthophosphate <=> Xanthine + alpha-D-Ribose 1-phosphate (R02297, EC 2.4.2.1). Catalysed by purine-nucleoside phosphorylase: deoD (MNY66_13340).
* L-Asparagine <=> L-Aspartate. ATP + L-Aspartate + Ammonia <=> AMP + Diphosphate + L-Asparagine (R00483, EC 6.3.1.1). Catalysed by aspartate--ammonia ligase: asnA (MNY66_00170).
* L-Asparagine <=> L-Aspartate. L-Asparagine + H2O <=> L-Aspartate + Ammonia (R00485, EC 3.5.1.1). Catalysed by L-asparaginase: ansA (MNY66_08585).
* Sulfate <=> Adenylyl sulfate. ATP + Sulfate <=> Diphosphate + Adenylyl sulfate (R00529, EC 2.7.7.4). Catalysed by sulfate adenylyltransferase subunit 1: cysN (MNY66_02990); sulfate adenylyltransferase subunit 2: cysD (MNY66_02985).
* N-Acetylornithine <=> L-Ornithine. N-Acetylornithine + H2O <=> Acetate + L-Ornithine (R00669, EC 3.5.1.16). Catalysed by acetylornithine deacetylase: argE (MNY66_15305).
* Ethanol <=> Acetaldehyde. Ethanol + NADP+ <=> Acetaldehyde + NADPH + H+ (R00746, EC 1.1.1.2). Catalysed by alcohol dehydrogenase (NADP+): MNY66_06405.
* Ethanol <=> Acetaldehyde. Ethanol + NAD+ <=> Acetaldehyde + NADH + H+ (R00754, EC 1.1.1.1). Catalysed by S-(hydroxymethyl)glutathione dehydrogenase / alcohol dehydrogenase: MNY66_13965, frmA (MNY66_16885); acetaldehyde dehydrogenase / alcohol dehydrogenase: adhE (MNY66_08515); alcohol dehydrogenase, propanol-preferring: adhP (MNY66_07615).
* 5-Phosphoribosylamine <=> 5-Phospho-alpha-D-ribose 1-diphosphate. 5-Phosphoribosylamine + Diphosphate + L-Glutamate <=> L-Glutamine + 5-Phospho-alpha-D-ribose 1-diphosphate + H2O (R01072, EC 2.4.2.14). Catalysed by amidophosphoribosyltransferase: purF (MNY66_09950).
* L-Leucine <=> 4-Methyl-2-oxopentanoate. L-Leucine + 2-Oxoglutarate <=> 4-Methyl-2-oxopentanoate + L-Glutamate (R01090, EC 2.6.1.42). Catalysed by branched-chain amino acid aminotransferase: MNY66_14885.
* alpha-D-Glucose <=> beta-D-Glucose (R01602, EC 5.1.3.3). Catalysed by aldose 1-epimerase: galM (MNY66_10915).
* beta-D-Glucose <=> beta-D-Glucose 6-phosphate. Polyphosphate + beta-D-Glucose <=> Polyphosphate + beta-D-Glucose 6-phosphate (R02187, EC 2.7.1.63). Catalysed by polyphosphate glucokinase: MNY66_07595.
* Apo-[acyl-carrier protein] <=> Acyl-carrier protein. CoA + Apo-[acyl-carrier protein] <=> Adenosine 3',5'-bisphosphate + Acyl-carrier protein (R01625, EC 2.7.8.7). Catalysed by holo-[acyl-carrier protein] synthase: acpS (MNY66_10510).
* (S)-3-Hydroxybutanoyl-CoA <=> Acetoacetyl-CoA. (S)-3-Hydroxybutanoyl-CoA + NAD+ <=> Acetoacetyl-CoA + NADH + H+ (R01975, EC 1.1.1.35). Catalysed by 3-hydroxyacyl-CoA dehydrogenase / enoyl-CoA hydratase / 3-hydroxybutyryl-CoA epimerase: fadJ (MNY66_10060); 3-hydroxyacyl-CoA dehydrogenase / enoyl-CoA hydratase / 3-hydroxybutyryl-CoA epimerase / enoyl-CoA isomerase: fadB (MNY66_13575).
* alpha-D-Glucose <=> alpha-D-Glucose 6-phosphate. Polyphosphate + alpha-D-Glucose <=> Polyphosphate + alpha-D-Glucose 6-phosphate (R02189, EC 2.7.1.63). Catalysed by polyphosphate glucokinase: MNY66_07595.
* N-Acetylornithine <=> N-Acetyl-L-glutamate 5-semialdehyde. N-Acetylornithine + 2-Oxoglutarate <=> N-Acetyl-L-glutamate 5-semialdehyde + L-Glutamate (R02283, EC 2.6.1.11). Catalysed by acetylornithine/N-succinyldiaminopimelate aminotransferase: MNY66_01105.
* (R,R)-Butane-2,3-diol <=> (R)-Acetoin. (R,R)-Butane-2,3-diol + NAD+ <=> (R)-Acetoin + NADH + H+ (R02946, EC 1.1.1.4). Catalysed by meso-butanediol dehydrogenase / (S,S)-butanediol dehydrogenase / diacetyl reductase: MNY66_11350.
* (S)-3-Hydroxybutanoyl-CoA <=> Crotonoyl-CoA. (S)-3-Hydroxybutanoyl-CoA <=> Crotonoyl-CoA + H2O (R03026, EC 4.2.1.17). Catalysed by 3-hydroxyacyl-CoA dehydrogenase / enoyl-CoA hydratase / 3-hydroxybutyryl-CoA epimerase: fadJ; 3-hydroxyacyl-CoA dehydrogenase / enoyl-CoA hydratase / 3-hydroxybutyryl-CoA epimerase / enoyl-CoA isomerase: fadB.
* (S,S)-Butane-2,3-diol <=> (S)-Acetoin. (S,S)-Butane-2,3-diol + NAD+ <=> (S)-Acetoin + NADH + H+ (R03707, EC 1.1.1.76). Catalysed by meso-butanediol dehydrogenase / (S,S)-butanediol dehydrogenase / diacetyl reductase: MNY66_11350.
* 5-Phosphoribosylamine <=> 5'-Phosphoribosylglycinamide. ATP + 5-Phosphoribosylamine + Glycine <=> ADP + Orthophosphate + 5'-Phosphoribosylglycinamide (R04144, EC 6.3.4.13). Catalysed by phosphoribosylamine---glycine ligase: purD (MNY66_01375).
* 5'-Phosphoribosylglycinamide <=> 5'-Phosphoribosyl-N-formylglycinamide. 10-Formyltetrahydrofolate + 5'-Phosphoribosylglycinamide <=> Tetrahydrofolate + 5'-Phosphoribosyl-N-formylglycinamide (R04325, EC 2.1.2.2). Catalysed by phosphoribosylglycinamide formyltransferase 1: purN (MNY66_08960).
* 5'-Phosphoribosyl-N-formylglycinamide <=> 2-(Formamido)-N1-(5'-phosphoribosyl)acetamidine. ATP + 5'-Phosphoribosyl-N-formylglycinamide + L-Glutamine + H2O <=> ADP + Orthophosphate + 2-(Formamido)-N1-(5'-phosphoribosyl)acetamidine + L-Glutamate (R04463, EC 6.3.5.3). Catalysed by phosphoribosylformylglycinamidine synthase: purL (MNY66_10475).
* 2-(Formamido)-N1-(5'-phosphoribosyl)acetamidine <=> Aminoimidazole ribotide. ATP + 2-(Formamido)-N1-(5'-phosphoribosyl)acetamidine <=> ADP + Orthophosphate + Aminoimidazole ribotide (R04208, EC 6.3.3.1). Catalysed by phosphoribosylformylglycinamidine cyclo-ligase: purM (MNY66_08955).
* Aminoimidazole ribotide <=> 5-Carboxyamino-1-(5-phospho-D-ribosyl)imidazole. ATP + Aminoimidazole ribotide + HCO3- <=> ADP + Orthophosphate + 5-Carboxyamino-1-(5-phospho-D-ribosyl)imidazole (R07404, EC 6.3.4.18). Catalysed by 5-(carboxyamino)imidazole ribonucleotide synthase: purK (MNY66_12240).
* 5-Carboxyamino-1-(5-phospho-D-ribosyl)imidazole <=> 1-(5-Phospho-D-ribosyl)-5-amino-4-imidazolecarboxylate (R07405, EC 5.4.99.18). Catalysed by 5-(carboxyamino)imidazole ribonucleotide mutase: purE (MNY66_12235).
* 1-(5-Phospho-D-ribosyl)-5-amino-4-imidazolecarboxylate <=> 1-(5'-Phosphoribosyl)-5-amino-4-(N-succinocarboxamide)-imidazole. ATP + 1-(5-Phospho-D-ribosyl)-5-amino-4-imidazolecarboxylate + L-Aspartate <=> ADP + Orthophosphate + 1-(5'-Phosphoribosyl)-5-amino-4-(N-succinocarboxamide)-imidazole (R04591, EC 6.3.2.6). Catalysed by phosphoribosylaminoimidazole-succinocarboxamide synthase: MNY66_08890.
* 1-(5'-Phosphoribosyl)-5-amino-4-(N-succinocarboxamide)-imidazole <=> 1-(5'-Phosphoribosyl)-5-amino-4-imidazolecarboxamide. 1-(5'-Phosphoribosyl)-5-amino-4-(N-succinocarboxamide)-imidazole <=> Fumarate + 1-(5'-Phosphoribosyl)-5-amino-4-imidazolecarboxamide (R04559, EC 4.3.2.2). Catalysed by adenylosuccinate lyase: purB (MNY66_09280).
* 1-(5'-Phosphoribosyl)-5-amino-4-imidazolecarboxamide <=> 1-(5'-Phosphoribosyl)-5-formamido-4-imidazolecarboxamide. 10-Formyltetrahydrofolate + 1-(5'-Phosphoribosyl)-5-amino-4-imidazolecarboxamide <=> Tetrahydrofolate + 1-(5'-Phosphoribosyl)-5-formamido-4-imidazolecarboxamide (R04560, EC 2.1.2.3). Catalysed by phosphoribosylaminoimidazolecarboxamide formyltransferase / IMP cyclohydrolase: purH.
* 5'-Phosphoribosylglycinamide <=> 5'-Phosphoribosyl-N-formylglycinamide. Formate + ATP + 5'-Phosphoribosylglycinamide <=> ADP + Orthophosphate + 5'-Phosphoribosyl-N-formylglycinamide (R06974, EC 6.3.1.21). Catalysed by phosphoribosylglycinamide formyltransferase 2: purT (MNY66_12575).
* (2S,3S)-3-Hydroxy-2-methylbutanoyl-CoA <=> 2-Methylacetoacetyl-CoA. (2S,3S)-3-Hydroxy-2-methylbutanoyl-CoA + NAD+ <=> 2-Methylacetoacetyl-CoA + NADH + H+ (R04203, EC 1.1.1.35). Catalysed by 3-hydroxyacyl-CoA dehydrogenase / enoyl-CoA hydratase / 3-hydroxybutyryl-CoA epimerase: fadJ; 3-hydroxyacyl-CoA dehydrogenase / enoyl-CoA hydratase / 3-hydroxybutyryl-CoA epimerase / enoyl-CoA isomerase: fadB.
* (2S,3S)-3-Hydroxy-2-methylbutanoyl-CoA <=> 2-Methylbut-2-enoyl-CoA. (2S,3S)-3-Hydroxy-2-methylbutanoyl-CoA <=> 2-Methylbut-2-enoyl-CoA + H2O (R04204, EC 4.2.1.17). Catalysed by 3-hydroxyacyl-CoA dehydrogenase / enoyl-CoA hydratase / 3-hydroxybutyryl-CoA epimerase: fadJ; 3-hydroxyacyl-CoA dehydrogenase / enoyl-CoA hydratase / 3-hydroxybutyryl-CoA epimerase / enoyl-CoA isomerase: fadB.
* 2-Octaprenyl-6-methoxy-1,4-benzoquinone <=> 2-Octaprenyl-3-methyl-6-methoxy-1,4-benzoquinone. 2-Octaprenyl-6-methoxy-1,4-benzoquinone + S-Adenosyl-L-methionine <=> 2-Octaprenyl-3-methyl-6-methoxy-1,4-benzoquinone + S-Adenosyl-L-homocysteine (R04990). Catalysed by demethylmenaquinone methyltransferase / 2-methoxy-6-polyprenyl-1,4-benzoquinol methylase: ubiE.
* 2-Octaprenyl-3-methyl-5-hydroxy-6-methoxy-1,4-benzoquinone <=> Ubiquinone-8. 2-Octaprenyl-3-methyl-5-hydroxy-6-methoxy-1,4-benzoquinone + S-Adenosyl-L-methionine <=> Ubiquinone-8 + S-Adenosyl-L-homocysteine (R05614, EC 2.1.1.64). Catalysed by 2-polyprenyl-6-hydroxyphenyl methylase / 3-demethylubiquinone-9 3-methyltransferase: ubiG.
* meso-2,3-Butanediol <=> (R)-Acetoin. meso-2,3-Butanediol + NAD+ <=> (R)-Acetoin + NADH + H+ (R10505, EC 1.1.1.-). Catalysed by meso-butanediol dehydrogenase / (S,S)-butanediol dehydrogenase / diacetyl reductase: MNY66_11350.
* Very-long-chain acyl-CoA <=> Very-long-chain alpha-carboxyacyl-CoA. ATP + Very-long-chain acyl-CoA + HCO3- <=> ADP + Orthophosphate + Very-long-chain alpha-carboxyacyl-CoA (R13256, EC 6.4.1.-). Catalysed by acetyl-CoA/propionyl-CoA/long-chain acyl-CoA carboxylase, biotin carboxylase, biotin carboxyl carrier protein: MNY66_06450.
* Links Sinigrin and Sinigrin-6-phosphate. Sinigrin + Protein N(pi)-phospho-L-histidine <=> Sinigrin-6-phosphate + Protein histidine (R13791, EC 2.7.1.-). Catalysed by beta-glucoside PTS system EIICBA component: MNY66_10135.
* UDP-glucose <=> D-Glucose 1-phosphate. UTP + D-Glucose 1-phosphate <=> Diphosphate + UDP-glucose (R00289, EC 2.7.7.9). Catalysed by UTP--glucose-1-phosphate uridylyltransferase: galU (MNY66_08530).
* D-Fructose <=> D-Fructose 6-phosphate. ATP + D-Fructose <=> ADP + D-Fructose 6-phosphate (R00760, EC 2.7.1.4). Catalysed by fructokinase: MNY66_12585.
* Sucrose <=> D-Fructose. Sucrose + H2O <=> D-Fructose + D-Glucose (R00801, EC 3.2.1.20, 3.2.1.26). Catalysed by alpha-glucosidase: MNY66_08155; beta-fructofuranosidase: MNY66_11465, MNY66_12590.
* Enzyme N6-(dihydrolipoyl)lysine + NAD+ <=> Enzyme N6-(lipoyl)lysine + NADH + H+ (R07618, EC 1.8.1.4). Catalysed by dihydrolipoyl dehydrogenase: lpdA.
* Sinigrin-6-phosphate + H2O <=> Allyl isothiocyanate + Sulfate + D-Glucose 6-phosphate (R13792, EC 3.2.1.86). Catalysed by 6-phospho-beta-glucosidase: MNY66_10130.

[Other genes on the map]
* glpE (MNY66_00710): thiosulfate sulfurtransferase GlpE [K02439; EC 2.8.1.1]
* plsX (MNY66_09415): phosphate acyltransferase PlsX [K03621; EC 2.3.1.274]
* MNY66_14255: SCP2 domain-containing protein [K24843]

[Modules complete in this genome]
* Valine/isoleucine biosynthesis, pyruvate => valine / 2-oxobutanoate => isoleucine (M00019)
* Cysteine biosynthesis, serine => cysteine (M00021)
* Shikimate pathway, phosphoenolpyruvate + erythrose-4P => chorismate (M00022)
* Phenylalanine biosynthesis, chorismate => phenylpyruvate => phenylalanine (M00024)
* Riboflavin biosynthesis, plants and bacteria, GTP => riboflavin/FMN/FAD (M00125)
* C10-C20 isoprenoid biosynthesis, bacteria (M00364)
* Histidine biosynthesis, PRPP => histidine (M00026)
* Glyoxylate cycle (M00012)
* Menaquinone biosynthesis, chorismate (+ polyprenyl-PP) => menaquinol (M00116)
* Ubiquinone biosynthesis, prokaryotes, chorismate (+ polyprenyl-PP) => ubiquinol (M00117)
* Pantothenate biosynthesis, valine/L-aspartate => pantothenate (M00119)
* Threonine biosynthesis, aspartate => homoserine => threonine (M00018)
* Heme biosynthesis, plants and bacteria, glutamate => heme (M00121)
* C5 isoprenoid biosynthesis, non-mevalonate pathway (M00096)
* Leucine biosynthesis, 2-oxoisovalerate => 2-oxoisocaproate (M00432)
* Siroheme biosynthesis, glutamyl-tRNA => siroheme (M00846)
* Ubiquinone biosynthesis, O2-independent, prokaryotes, chorismate (+ polyprenyl-PP) => ubiquinol (M00989)
